Glycine, serine and threonine metabolism in an organism or community that the file does not name
Subsystem of 2014_11_19_rxnset (marichards/methanococcus), a genome-scale metabolic model of an organism or community that the file does not name. It holds 18 reactions and 14 genes.
The model file names no subsystems; reactions are grouped by the subsystem or pathway that their identifiers have in BiGG, VMH, KEGG or MetaCyc, so a group may be only a fragment of its pathway.

reaction | equation | compartment | EC | gene rule | PMID
3-Phospho-D-glycerate:NAD+ 2-oxidoreductase | NAD + 3-Phosphoglycerate <-> H + NADH + 3-Phosphonooxypyruvate | cytosol | 1.1.1.95 | mmp1588 or mmp0870 | -
3-Phosphoserine:2-oxoglutarate aminotransferase | 3-Phosphonooxypyruvate + L-Glutamate -> 2-Oxoglutarate + phosphoserine | cytosol | 2.6.1.52 | mmp0391 | -
L-O-Phosphoserine phosphohydrolase | H2O + phosphoserine -> H + Phosphate + L-Serine | cytosol | 3.1.3.3 | mmp0542 or mmp0541 | -
L-Serine hydro-lyase (adding indoleglycerol-phosphate) | L-Serine + Indoleglycerol_phosphate -> H2O + Glyceraldehyde3-phosphate + L-Tryptophan | cytosol | 4.2.1.20 | mmp1002 and mmp1003 | -
5,10-Methylenetetrahydrofolate:glycine hydroxymethyltransferase | L-Serine + Tetrahydrofolate -> H2O + Glycine + 5-10-Methylenetetrahydrofolate | cytosol | 2.1.2.1 | - | -
L-Serine hydro-lyase (adding homocysteine) | H2S + L-Serine -> H2O + L-Cysteine | cytosol | 4.2.1.22 | - | -
ATP:L-aspartate 4-phosphotransferase | H + ATP + L-Aspartate <-> ADP + 4-Phospho-L-aspartate | cytosol | 2.7.2.4 | mmp1017 | -
L-Aspartate-4-semialdehyde:NADP+ oxidoreductase (phosphorylating) | NADPH + 4-Phospho-L-aspartate -> NADP + Phosphate + L-Aspartate4-semialdehyde | cytosol | 1.2.1.11 | mmp1391 | -
L-Homoserine:NADP+ oxidoreductase | H + NADPH + L-Aspartate4-semialdehyde -> NADP + L-Homoserine | cytosol | 1.1.1.3 | mmp1702 | -
ATP:L-homoserine O-phosphotransferase | L-Homoserine + ATP <-> ADP + O-Phospho-L-homoserine | cytosol | 2.7.1.39 | mmp0295 | -
O-Phospho-L-homoserine phospho-lyase (adding water) | H2O + O-Phospho-L-homoserine -> H + L-Threonine + Phosphate | cytosol | 4.2.3.1, 4.2.99.2 | mmp0135 | -
L-threonine ammonia-lyase | L-Threonine -> NH3 + 2-Oxobutyrate | cytosol | 4.3.1.19 | - | -
L-Threonine:NAD+ oxidoreductase | L-Threonine + NAD -> H + NADH + L-2-Amino-acetoacetate | cytosol | 1.1.1.103 | - | -
Succinyl-CoA:glycine C-succinyl-transferase(decarboxylating) | CoA + L-2-Amino-acetoacetate -> Acetyl-CoA + Glycine | cytosol | 2.3.1.29, 2.3.1.37 | mmp1574 | -
L-Threonine acetaldehyde-lyase | L-Threonine -> Glycine + Acetaldehyde | cytosol | 4.1.2.5 | - | -
L-Homoserine:NAD+ oxidoreductase | H + NADH + L-Aspartate4-semialdehyde -> NAD + L-Homoserine | cytosol | 1.1.1.3 | mmp1702 | -
dihydrolipoylprotein:NAD+ oxidoreductase | NAD + Dihydrolipolprotein <-> H + NADH + Lipoylprotein | cytosol | 1.8.1.4 | mmp1332 | -
(R)-1-Aminopropan-2-ol:NAD+ oxidoreductase | NAD + 1-Aminopropan-2-ol -> H + NADH + Aminoacetone | cytosol | 1.1.1.75 | - | -

Genes: mmp1702, mmp1588, mmp0870, mmp0135, mmp1002, mmp1003, mmp0295, mmp1017, mmp1391, mmp1332, mmp0542, mmp0541, mmp0391, mmp1574